Phenylalanine metabolism in Neisseria meningitidis LNP21362
Subsystem of 1386087.3 (emmamglass/Bacterial_Pathogens_GENRE_Database), a genome-scale metabolic model of Neisseria meningitidis LNP21362. It holds 7 reactions and 11 genes.
The model file names no subsystems; reactions are grouped by the subsystem or pathway that their identifiers have in BiGG, VMH, KEGG or MetaCyc, so a group may be only a fragment of its pathway.
Gene identifiers with a prefix, such as dex:HWD60_13890, appear to be sequence matches in KEGG and can belong to other species.

reaction | equation | compartment | EC | gene rule | PMID
2,3-Dehydroadipyl-Coa Hydratase | (3S)-3-Hydroxyadipyl-CoA <=> 5-Carboxy-2-pentenoyl-CoA + H2O | cytosol | 4.2.1.17 | dex:HWD60_13890 | -
2-phenylacetamide amidohydrolase | 2-Phenylacetamide + H2O + H+ <=> NH3 + PACT | cytosol | 3.5.1.4 | vei:Veis_0353 or lagg:B0E33_10030 | -
Phenylacetate-Coa Ligase | PACT + ATP + CoA => Phenylacetyl-CoA + PPi + AMP + 2 H+ | cytosol | 6.2.1.30 | dwd:DSCW_47150 | -
D-phenylalanine:(acceptor) oxidoreductase (deaminating) | D-Phenylalanine + H2O + A <=> NH3 + Phenylpyruvate + AH2 | cytosol | 1.4.99.1 | nme:NMB0176 | -
Phenylalanine Transaminase | Phenylpyruvate + L-Glutamate <=> L-Phenylalanine + 2-Oxoglutarate | cytosol | 2.6.1.1, 2.6.1.5, 2.6.1.57 | nme:NMB0540 or nme:NMB1582 or nme:NMB1678 or pmut:DPM13_18890 | -
Caffeoyl-CoA O-methyltransferase | Caffeoyl-CoA + S-Adenosyl-L-methionine <=> Feruloyl-CoA + S-Adenosyl-homocysteine + H+ | cytosol | 2.1.1.104 | npu:Npun_R3683 | -
Aminephen-Rxn.P | Phenethylamine + H2O + O2 => alpha-Tolualdehyde + NH3 + H2O2 | cytosol | 1.4.3.21, 1.4.3.4, 1.4.3.6 | bgz:XH91_30775 | -